NAD metabolism in Bartonella quintana Toulouse
Subsystem of AGORA2 Bartonella quintana Toulouse, a genome-scale metabolic model of Bartonella quintana Toulouse, version 2.01. It holds 8 reactions and 6 genes.

1. NAD Kinase, EC 2.7.1.23
   ATP + NAD+ -> ADP + H+ + NADP+  (cytosol)
   Genes: 283165.6.peg.817

2. NAD kinase (dTTP), EC 2.7.1.23
   dTTP + NAD+ -> dTDP + H+ + NADP+  (cytosol)
   Genes: 283165.6.peg.817

3. nicotinamidase, EC 3.5.1.19
   H2O + Nicotinamide -> Nicotinate + Ammonium  (cytosol)
   Genes: 283165.6.peg.1063

4. NAPRTase, EC 2.4.2.11
   H+ + Nicotinate + 5-Phospho-alpha-D-ribose 1-diphosphate -> Nicotinate D-ribonucleotide + Diphosphate  (cytosol)
   Genes: 283165.6.peg.101

5. Nicotinate-Nucleotide Adenylyltransferase, EC 2.7.7.1, 2.7.7.18
   ATP + H+ + Nicotinate D-ribonucleotide -> Deamino-NAD+ + Diphosphate  (cytosol)
   Genes: 283165.4.170.peg

6. NAD synthase (nh3), EC 6.3.1.5, 6.3.5.1
   ATP + Deamino-NAD+ + Ammonium -> AMP + H+ + NAD+ + Diphosphate  (cytosol)
   Genes: 283165.4.752.peg

7. NAD Synthase (Glutamine-Hydrolysing), EC 6.3.5.1
   ATP + Deamino-NAD+ + L-glutamine + H2O -> AMP + L-glutamate + H+ + NAD+ + Diphosphate  (cytosol)
   Genes: 283165.6.peg.820

8. Nicotinate-nucleotide dimethylbenzimidazole phosphoribosyltransferase, EC 2.4.2.21
   5,6-Dimethylbenzimidazole + Nicotinate D-ribonucleotide -> N1-(5-Phospho-alpha-D-ribosyl)-5,6-dimethylbenzimidazole + H+ + Nicotinate  (cytosol)